A KEGG organism pathway
Organism: Pantoea sp. PSNIH1 (Prokaryotes > Bacteria > Enterobacteria > Pantoea)
Genes are placed on KEGG's reference pathway by orthology. The organism may not use every step.

## Genes
- PSNIH1_09155: hypothetical protein [K02406]
- PSNIH1_15155: flagellin [K02406]
- PSNIH1_16235: fimbrial protein [K07345]

The pathway described above: Shigellosis - Pantoea sp. PSNIH1
KEGG pathway pant05131
Class: Human Diseases > Infectious disease: bacterial
